Glutathione metabolism in Streptococcus mitis SK616
Subsystem of AGORA2 Streptococcus mitis SK616, a genome-scale metabolic model of Streptococcus mitis SK616, version 2.01. It holds 6 reactions and 7 genes.

reaction | equation | compartment | EC | gene rule | PMID
AMPTASECG: Alanyl Aminopeptidase (Cys-Gly) | L-cysteinylglycine + H2O → L-cysteine + Glycine | cytosol | 3.4.11.1, 3.4.11.2, 3.4.11.23, 3.4.13.-, 3.4.13.18 | (HMPREF1045_RS09320 or WP_000631535.1) or HMPREF1045_RS09590 | -
GGTA: Gamma-glutamyltransferase | L-cysteinylglycine + L-glutamate → Reduced glutathione + H2O | cytosol | 2.3.2.2 | - | -
GLTNOR: glutathione:NADP+ oxidoreductase (CoA-acylating) | CoA + Reduced glutathione + NADP+ ⇌ CoA-glutathione + NADPH | cytosol | - | HMPREF1045_RS10925 or WP_000691448.1 | -
GOR: Glutathione: 15-HPETE oxidoreductase | 15(S)-HPETE(1-) + 2 Reduced glutathione ⇌ Oxidized glutathione + H2O + (15S)-15-Hydroxy-5,8,11-cis-13-trans-eicosatetraenoate | cytosol | - | WP_000203045.1 | -
GTHRD: glutathione disulfide reductase | 2 Reduced glutathione + NADP+ ⇌ Oxidized glutathione + H+ + NADPH | cytosol | 1.8.1.7 | HMPREF1045_RS08195 | -
GTHP: Glutathione Peroxidase | 2 Reduced glutathione + Hydrogen peroxide → Oxidized glutathione + 2 H2O | cytosol | 1.11.1.9 | WP_000203045.1 or WP_000203045.1 | -

Genes: HMPREF1045_RS09320, WP_000631535.1, HMPREF1045_RS09590, HMPREF1045_RS10925, WP_000691448.1, WP_000203045.1, HMPREF1045_RS08195